SRR9206479.asm1 (Gibbons-Lab/2021_microbiome_course_data), a genome-scale metabolic model of an organism or community that the file does not name: subsystems with one or two reactions
The model file names no subsystems; reactions are grouped by the subsystem or pathway that their identifiers have in BiGG, VMH, KEGG or MetaCyc, so a group may be only a fragment of its pathway.

Alternate Carbon
- H+ + L-Lactaldehyde + NADPH <=> 1,3-Propanediol + NADP+ in the cytosol. 1,3-propanediol dehydrogenase, encoded by k141_32_30.

Pantothenate and CoA biosynthesis
- 2-Dehydropantoate <=> 3-Methyl-2-oxobutanoate + Formaldehyde in the cytosol. 2-dehydropantoate formaldehyde-lyase (3-methyl-2-oxobutanoate-forming) (EC 2.1.2.11, 4.1.2.12), encoded by k141_70_17.
- Beta-Alanine + ATP + (R)-Pantoate => AMP + H+ + (R)-Pantothenate + Diphosphate in the cytosol. Pantoate---beta-alanine ligase (EC 6.3.2.1), encoded by k141_54_13.

Urea cycle and metabolism of amino groups
- 4-Aminobutanal + H2O + NADP+ <=> 4-Aminobutanoate + 2 H+ + NADPH in the cytosol. 4-Aminobutyraldehyde:NAD+ oxidoreductase (EC 1.2.1.3), no gene assigned.

Transport of unknown mechanism
- 4-Aminobenzoate [cytosol] <=> 4-Aminobenzoate [extracellular space]. 4 Aminobenzoate mitochondrial transport via diffusion, no gene assigned.
- Isobutanol [cytosol] => Isobutanol [extracellular space]. IBTOLt, no gene assigned.

PHB byosynthesis
- Acetoacetyl-CoA + H+ + NADPH <=> (R)-3-Hydroxybutyryl-CoA + NADP+ in the cytosol. Acetoacetyl CoA reductase (EC 1.1.1.36), encoded by k141_47_57.

Aminosugars metabolism
- N-Acetyl-D-glucosamine 6-phosphate <=> N-Acetyl-D-glucosamine 1-phosphate in the cytosol. Phosphoacetylglucosamine mutase (EC 5.4.2.3), no gene assigned.

Alternate Carbon, Butanediol Metabolism
- R Acetoin + CoA + NAD+ => Acetaldehyde + Acetyl-CoA + H+ + NADH in the cytosol. Acetoin dehydrogenase, encoded by k141_31_172.

Amino acid metabolism: Cysteine and Methionine metabolism
- O Acetyl L homoserine + Hydrogen sulfide => Acetate + L-Homocysteine + H+ in the cytosol. O-aceytlhomoserine thiol lyase, encoded by k141_31_126.

IMP Biosynthesis
- 5-amino-1-(5-phospho-D-ribosyl)imidazole + CO2 <=> 5-amino-1-(5-phospho-D-ribosyl)imidazole-4-carboxylate + H+ in the cytosol. Phosphoribosylaminoimidazole carboxylase (EC 4.1.1.21), encoded by k141_18_13 or k141_18_14 or (k141_18_13 and k141_18_14).

Glycerolipid metabolism
- D-Glyceraldehyde + H+ + NADPH <=> Glycerol + NADP+ in the cytosol. Alcohol dehydrogenase  glycerol  NADP (EC 1.1.1.2, 1.1.1.21, 1.1.1.372, 1.1.1.72), encoded by k141_33_74 or k141_3_53 or k141_43_43.

Ubiquinone Biosynthesis
- 2-Demethylmenaquinone 8 + S-Adenosyl-L-methionine + H+ => S-Adenosyl-L-homocysteine + Menaquinol 8 in the cytosol. S-adenosylmethione:2-demthylmenaquinone methyltransferase (menaquinone 8), encoded by k141_29_63.

beta-Alanine metabolism
- L-Carnosine + H2O => Beta-Alanine + L-Histidine in the cytosol. Nalpha-(beta-alanyl)-L-histidine hydrolase IR, encoded by k141_22_8 or k141_28_13 or k141_31_20.
- Beta-Alanine + Pyruvate <=> L-Alanine + Malonate semialdehyde in the cytosol. B alanine pyruvate aminotransferase (EC 2.6.1.18), no gene assigned.

Cofactor and Prosthetic Group Biosynthesis, Pantothenate and CoA Biosynthesis
- ATP + H+ + Pantetheine 4'-phosphate => Dephospho-CoA + Diphosphate in the cytosol. ATP:pantetheine-4'-phosphate adenylyltransferase (EC 2.7.7.3), encoded by k141_58_109.

Urea cycle/amino group metabolism
- L-Arginine + H2O => Ornithine + Urea in the cytosol. Arginase (EC 3.5.3.1), encoded by k141_3_147.

Cell Envelope Biosynthesis, Cellulose Metabolism
- Cellobiose + H2O => 2 D-Glucose in the periplasm. Beta glucosidase  periplasmic, encoded by k141_45_255.

ROS Detoxification
- 2 Hydrogen peroxide => 2 H2O + O2 in the cytosol. Catalase (EC 1.11.1.21, 1.11.1.6), encoded by k141_28_23 or k141_29_52.
- 2 H+ + 2 Superoxide anion => Hydrogen peroxide + O2 in the cytosol. Superoxide dismutase (EC 1.15.1.1), encoded by k141_12_10.

Other Amino Acid Metabolism
- Choline + NAD+ => Betaine aldehyde + H+ + NADH in the cytosol. Choline dehydrogenase (EC 1.1.1.1), encoded by k141_33_74 or k141_3_53.

Other function
- Choline + FAD => Betaine aldehyde + FADH2 in the cytosol. Choline dehydrogenase  FAD dependent (EC 1.1.99.1), encoded by k141_33_74.

Membrane bioenergetics
- 2 H+ [cytosol] + Menaquinol 7 [cytosol] + 0.5 O2 [cytosol] => H2O [cytosol] + 2 H+ [extracellular space] + Menaquinone 7 [cytosol]. Menaquinol oxidase  71 protons, encoded by k141_3_111 or (k141_3_111 and k141_3_112).

Energy Metabolism
- FADH2 + Menaquinone 8 => FAD + Menaquinol 8 in the cytosol. Menaquinone:FAD oxidoreductase, encoded by k141_41_155 or (k141_41_155 and k141_41_156).
- Hydrogen [cytosol] + 2 H+ [cytosol] + Menaquinone 8 [cytosol] => 2 H+ [extracellular space] + Menaquinol 8 [cytosol]. Hydrogenase (menaquinone8: 2 protons), encoded by k141_16_55.

Cholesterol metabolism
- Farnesyl diphosphate + Isopentenyl diphosphate => Geranylgeranyl diphosphate + Diphosphate in the cytosol. Farnesyltranstransferase (EC 2.5.1.29), encoded by k141_37_9 or k141_45_117 or k141_60_46.

Alternate Carbon, Ascorbate and Aldarate Metabolism
- D-Glucuronate + H2O + NAD+ <=> D-Glucarate + 2 H+ + NADH in the cytosol. Glucoronate dehydrogenase, no gene assigned.

Glucan Metabolism
- Beta-1,3/1,4-glucan (Barley, n=4, Glc beta1->3,4 Glc) + 3 H2O => 4 D-Glucose in the cytosol. Glucan hydrolysis by beta-1,4- and beta-1,3 glucosidase, encoded by k141_0_68 or k141_45_255.
- Beta-1,3/1,4-glucan (Barley, n=6, Glc beta1->3,4 Glc) + 5 H2O => 6 D-Glucose in the cytosol. Glucan hydrolysis by beta-1,4- and beta-1,3 glucosidase, encoded by k141_0_68 or k141_45_255.

Putative Transporters
- 4-Aminobutanoate [cytosol] + L-Glutamate [extracellular space] <=> 4-Aminobutanoate [extracellular space] + L-Glutamate [cytosol]. 4-aminobutyrate/glutamate antiport, encoded by k141_58_22.

Glyoxylate Metabolism
- Glyoxylate + H+ + NADH => Glycolate + NAD+ in the cytosol. Glycolate dehydrogenase (NAD) (EC 1.1.1.26, 1.1.1.29, 1.1.1.79), encoded by k141_41_55.

Photorespiration/Glyoxylate Degredation
- Glyoxylate + H+ + NADH + Ammonium => Glycine + H2O + NAD+ in the cytosol. Gylcine dehydrogenase (deamidating), encoded by k141_22_4.

Glutathione metabolism
- 2 Reduced glutathione + Hydrogen peroxide => Oxidized glutathione + 2 H2O in the cytosol. Glutathione peridoxase (EC 1.11.1.9), encoded by k141_31_153 or k141_45_121.

Teichoic acid biosynthesis
- All trans Hexaprenyl diphosphate + Isopentenyl diphosphate => All-trans-Heptaprenyl diphosphate + Diphosphate in the cytosol. Trans-hexaprenyltranstransferase (EC 2.5.1.-), encoded by k141_37_9.

Sulfite metabolism
- Mercaptopyruvate + Sulfite => Pyruvate + Thiosulfate in the cytosol. 3-Mercaptopyruvate:Cyanide Sulfurtransferase, no gene assigned.

Citrate cycle (TCA cycle)
- Isocitrate + NAD+ <=> 2-Oxoglutarate + CO2 + NADH in the cytosol. Isocitrate dehydrogenase (NAD) (EC 1.1.1.286, 1.1.1.41), encoded by k141_39_28.

Fatty acid elongation
- Acetyl-CoA + 20 H+ + 7 Malonyl CoA + 14 NADPH => 7 CO2 + 8 CoA + 6 H2O + Hexadecanoate (n-C16:0) + 14 NADP+ in the cytosol. B-ketoacyl synthetase (palmitate, n-C16:0) (EC 2.3.1.41, 2.3.1.85), encoded by (k141_17_8 and k141_58_33) or (k141_17_8 and k141_47_57 and k141_54_83) or (k141_17_8 and k141_29_65 and k141_47_57 and k141_54_83 and k141_58_33).

Laminarine Metabolism
- H2O + Laminaribiose => 2 D-Glucose in the cytosol. Laminaribiase, encoded by k141_0_68 or k141_45_255.

Lysine metabolism
- L-Lysine <=> D-Lysine in the cytosol. Lysine racemase (EC 5.1.1.5, 5.1.1.9), encoded by k141_0_40.

Mannan Metabolism
- H2O + Mannotriose (beta-1,4) => D-Mannose + Mannobiose (beta-1,4) in the cytosol. Mannase, encoded by k141_67_17.
- H2O + Mannobiose (beta-1,4) => 2 D-Mannose in the cytosol. Mannase, encoded by k141_67_17.

Cofactor and Prosthetic Group Biosynthesis, Terpenoid backbone biosynthesis
- 2-C-methyl-D-erythritol 4-phosphate + CTP + H+ => 4-(cytidine 5'-diphospho)-2-C-methyl-D-erythritol + Diphosphate in the cytosol. 2-C-methyl-D-erythritol 4-phosphate cytidylyltransferase, encoded by k141_54_20.

Inositol phosphate metabolism
- D-Glucose 6-phosphate => 1D-myo-Inositol 1-phosphate in the cytosol. Myo Inositol 1 phosphate synthase (EC 5.5.1.4), no gene assigned.

Cofactor biosynthesis: Folate biosynthesis
- 2 H+ + 5,10-Methylenetetrahydrofolate + NADPH => 5-Methyltetrahydrofolate + NADP+ in the cytosol. 5, 10 methylenetetrahydrofolate reductase NADPH (EC 1.5.1.20), encoded by k141_58_196 or k141_58_197.

Other
- H+ + Ammonia <=> Ammonium in the cytosol. Ammomnium proton dissociation, spontaneous (no gene).

Biomass and maintenance functions
- ATP + H2O => ADP + H+ + Phosphate in the cytosol. Nucleoside-triphosphatase (ATP) (EC 3.6.1.15, 3.6.1.3, 3.6.1.5, 3.6.1.8, 3.6.3.1, 3.6.3.10, 3.6.3.11, 3.6.3.12, 3.6.3.14, 3.6.3.15, 3.6.3.16, 3.6.3.17, 3.6.3.18, 3.6.3.19, 3.6.3.2, 3.6.3.20, 3.6.3.21, 3.6.3.22, 3.6.3.23, 3.6.3.24, 3.6.3.25, 3.6.3.26, 3.6.3.27, 3.6.3.28, 3.6.3.29, 3.6.3.3, 3.6.3.30, 3.6.3.31, 3.6.3.32, 3.6.3.33, 3.6.3.34, 3.6.3.35, 3.6.3.36, 3.6.3.37, 3.6.3.38, 3.6.3.39, 3.6.3.4, 3.6.3.40, 3.6.3.41, 3.6.3.42, 3.6.3.43, 3.6.3.44, 3.6.3.46, 3.6.3.47, 3.6.3.48, 3.6.3.49, 3.6.3.5, 3.6.3.50, 3.6.3.51, 3.6.3.52, 3.6.3.53, 3.6.3.54, 3.6.3.6, 3.6.3.7, 3.6.3.8, 3.6.3.9, 3.6.4.1, 3.6.4.10, 3.6.4.11, 3.6.4.12, 3.6.4.13, 3.6.4.2, 3.6.4.3, 3.6.4.4, 3.6.4.5, 3.6.4.6, 3.6.4.7, 3.6.4.8, 3.6.4.9), encoded by k141_41_209 or k141_45_144.
- ATP + H2O => ADP + H+ + Phosphate in the cytosol. ATP maintenance requirement (EC 3.6.1.15, 3.6.1.3, 3.6.1.5), no gene assigned.

Nitrite metabolism
- Nitrate + Reduced thioredoxin => H2O + Nitrite + Oxidized thioredoxin in the cytosol. NTRARz, encoded by k141_45_121.

Ubiquinone and other terpenoid-quinone biosynthesis
- All-trans-Heptaprenyl diphosphate + Isopentenyl diphosphate => All-trans-Octaprenyl diphosphate + Diphosphate in the cytosol. R05611, no gene assigned.

Vitamin B6 metabolism
- 2-Oxoglutarate + Pyridoxamine 5'-phosphate => D-Glutamate + Pyridoxal 5'-phosphate in the cytosol. P52O, no gene assigned.

Gluconeogenesis
- H+ + Lipoamide + Pyruvate => S-Acetyldihydrolipoamide + CO2 in the cytosol. Pyruvate dehydrogenase (lipoamide) (EC 1.2.4.1), encoded by k141_31_172.
- S-Acetyldihydrolipoamide + CoA <=> Acetyl-CoA + Dihydrolipoamide in the cytosol. Pyruvate dehydrogenase (dihydrolipoamide) reversible (EC 2.3.1.12, 2.3.1.168), no gene assigned.

Aromatic Compounds Degradation, Phenylacetyl CoA Catabolom
- H2O + Phenethylamine + Pyrroloquinoline-quinone => Ammonium + Phenylacetaldehyde + Reduced pyrroloquinoline-quinone in the periplasm. Phenethylamine pqq  oxidoreductase  deaminating, no gene assigned.

Vitamins and Cofactor Biosynthesis
- D-4'-Phosphopantothenate + CTP + L-Cysteine => N-((R)-4-Phosphopantothenoyl)-L-cysteine + CDP + H+ + Phosphate in the cytosol. Phosphopantothenate-cysteine ligase (EC 6.3.2.5), encoded by k141_45_393.

CoA Biosynthesis
- D-4'-Phosphopantothenate + ATP + L-Cysteine => N-((R)-4-Phosphopantothenoyl)-L-cysteine + AMP + H+ + Diphosphate in the cytosol. 4'-Phosphopantothenate:L-cysteine ligase (EC 6.3.2.5), encoded by k141_45_393.

Translation
- Alpha-D-Ribose 5-phosphate + Uracil => H2O + Pseudouridine 5 phosphate in the cytosol. Pseudouridylate synthase, encoded by k141_45_16.

PEP-dependent transporter
- Phosphoenolpyruvate [cytosol] + D-Sorbitol [extracellular space] => Pyruvate [cytosol] + D-Sorbitol 6-phosphate [cytosol]. D-sorbitol transport via PEP:Pyr PTS, encoded by k141_47_62.

Glycogen and sucrose metabolism
- D-Fructose 6-phosphate + UDPglucose => H+ + Sucrose 6-phosphate + UDP in the cytosol. Sucrose phosphate synthase (EC 2.4.1.14), encoded by k141_45_149.

Thiamine metabolism
- ATP + Thiamin => AMP + H+ + Thiamine diphosphate in the cytosol. Thiamine diphosphokinase (EC 2.7.6.2), no gene assigned.

Tryptophan metabolism
- 2-Oxoglutarate + L-Tryptophan <=> L-Glutamate + Indolepyruvate in the cytosol. Tryptophan transaminase (EC 2.6.1.27), encoded by k141_3_123 or k141_41_30.

Aminosugar metabolism
- H2O + UDP-N-acetyl-D-glucosamine <=> N-Acetyl-D-mannosamine + H+ + UDP in the cytosol. UDP-N-acetyl-D-glucosamine 2-epimerase (Hydrolysis) (EC 3.2.1.183, 5.1.3.14, 5.1.3.7), encoded by k141_29_132 or k141_45_51.
- UDP-N-acetyl-D-glucosamine <=> UDP-N-acetyl-D-galactosamine in the cytosol. UDP-N-acetylglucosamine 4-epimerase (EC 5.1.3.2, 5.1.3.7), encoded by k141_43_70 or k141_45_51.

Peptidoglycan Metabolism
- Undecaprenyl-diphospho-N-acetylmuramoyl-L-alanyl-gamma-D-glutamyl-L-lysyl-D-alanyl-D-alanine + UDP-N-acetyl-D-glucosamine => H+ + Undecaprenyl-diphospho-N-acetylmuramoyl-(N-acetylglucosamine)-L-alanyl-gamma-D-glutamyl-L-lysyl-D-alanyl-D-alanine + UDP in the cytosol. UDP-N-acetylglucosamine-N-acetylmuramyl-(pentapeptide)pyrophosphoryl-undecaprenol N-acetylglucosamine transferase (EC 2.4.1.227), encoded by k141_37_28.